One subsystem of EMBL GEMs Oscillatoria nigro viridis PCC 7112, a genome-scale metabolic model of Oscillatoria nigro viridis PCC 7112: 13 reactions and 11 genes.
The model file names no subsystems; reactions are grouped by the subsystem or pathway that their identifiers have in BiGG, VMH, KEGG or MetaCyc, so a group may be only a fragment of its pathway.

- Glycolaldehyde + H2O + NAD+ => Glycolate + 2 H+ + NADH in the cytosol. Glycolaldehyde dehydrogenase (EC 1.2.1.21), encoded by WP_015178887.1.
- ATP + 2 Amino 4 hydroxy 6 hydroxymethyl 7 8 dihydropteridine => AMP + H+ + 2 Amino 4 hydroxy 6 hydroxymethyl 7 8 dihydropteridine diphosphate in the cytosol. 2-amino-4-hydroxy-6-hydroxymethyldihydropteridine diphosphokinase, encoded by WP_015179441.1.
- 4-Aminobenzoate + 2 Amino 4 hydroxy 6 hydroxymethyl 7 8 dihydropteridine diphosphate => Dihydropteroate + Diphosphate in the cytosol. Dihydropteroate synthase (EC 2.5.1.15), encoded by WP_015179441.1.
- 5-Formyltetrahydrofolate + H+ => H2O + 5,10-Methenyltetrahydrofolate in the cytosol. Aminomethyltransferase (EC 2.1.2.10), encoded by WP_015176107.1 or WP_051041486.1.
- H2O + 5,10-Methenyltetrahydrofolate <=> 10-Formyltetrahydrofolate + H+ in the cytosol. Methenyltetrahydrofolate cyclohydrolase (EC 3.5.4.9), encoded by WP_015178750.1 or WP_083888210.1.
- 10-Formyltetrahydrofolate + H2O => Formate + H+ + 5,6,7,8-Tetrahydrofolate in the cytosol. Formyltetrahydrofolate deformylase (EC 3.5.1.10), encoded by WP_015177474.1.
- ATP + Formate + 5,6,7,8-Tetrahydrofolate => 10-Formyltetrahydrofolate + ADP + Phosphate in the cytosol. Formate-tetrahydrofolate ligase (EC 6.3.4.3), encoded by WP_083888210.1.
- Glycine + NAD+ + 5,6,7,8-Tetrahydrofolate => CO2 + 5,10-Methylenetetrahydrofolate + NADH + Ammonium in the cytosol. Glycine Cleavage System (EC 2.1.2.10), encoded by WP_015175278.1 and WP_015175279.1 and WP_015179557.1 and WP_051041486.1.
- 5,10-Methylenetetrahydrofolate + NADP+ <=> 5,10-Methenyltetrahydrofolate + NADPH in the cytosol. Methylenetetrahydrofolate dehydrogenase (NADP) (EC 1.5.1.5), encoded by WP_015178750.1 or WP_083888210.1.
- H2O + 5,10-Methenyltetrahydrofolate => 5-Formyltetrahydrofolate + H+ in the cytosol. Tetrahydrofolate aminomethyltransferase (EC 2.1.2.10), no gene assigned.
- 5-Formyltetrahydrofolate + ATP => ADP + 5,10-Methenyltetrahydrofolate + Phosphate in the cytosol. 5 formethyltetrahydrofolate cyclo ligase (EC 6.3.3.2), encoded by WP_015176107.1.
- 5,10-Methylenetetrahydrofolate + NAD+ => 5,10-Methenyltetrahydrofolate + NADH in the cytosol. Methylenetetrahydrofolate dehydrogenase  NAD (EC 1.5.1.15), no gene assigned.
- 2 H+ + 5,10-Methylenetetrahydrofolate + NADPH => 5-Methyltetrahydrofolate + NADP+ in the cytosol. 5 10 methylenetetrahydrofolatereductase  NADPH (EC 1.5.1.20), encoded by WP_015177275.1.

Subsystem: Folate Metabolism